Cysteine Metabolism in Faecalitalea cylindroides T2 87
Subsystem of EMBL GEMs Faecalitalea cylindroides T2 87, a genome-scale metabolic model of Faecalitalea cylindroides T2 87. It holds 6 reactions and 3 genes.
The model file names no subsystems; reactions are grouped by the subsystem or pathway that their identifiers have in BiGG, VMH, KEGG or MetaCyc, so a group may be only a fragment of its pathway.

1. Sulfate adenyltransferase (SADT2), EC 2.7.7.4
   ATP + GTP + H2O + Sulfate → Adenosine 5'-phosphosulfate + GDP + Phosphate + Diphosphate  (cytosol)
   Genes: WP_008399617.1

2. Serine O-acetyltransferase (SERAT), EC 2.3.1.30
   Acetyl-CoA + L-Serine ⇌ O-Acetyl-L-serine + CoA  (cytosol)
   Genes: WP_044932664.1

3. Cysteine synthase  Thiosulfate (AHSERL4), EC 2.5.1.47, 2.5.1.49, 4.2.99.8
   O-Acetyl-L-serine + Reduced thioredoxin + Thiosulfate ⇌ Acetate + L-Cysteine + H+ + Sulfite + Oxidized thioredoxin  (cytosol)
   Genes: WP_015536207.1

4. Cysteine synthase (CYSS), EC 2.5.1.65
   O-Acetyl-L-serine + Hydrogen sulfide → Acetate + L-Cysteine + H+  (cytosol)
   Genes: WP_015536207.1

5. Cysteine synthase (CYSS_2), EC 2.5.1.47, 2.5.1.65
   O-Acetyl-L-serine + Hydrogen sulfide → Acetate + L-Cysteine  (cytosol)
   Genes: WP_015536207.1

6. O-acetyl-L-serine sulfhydrylase (SLCYSS), EC 2.5.1.47
   O-Acetyl-L-serine + Thiosulfate → Acetate + S-Sulfo-L-cysteine  (cytosol)
   Genes: WP_015536207.1

Genes: WP_015536207.1, WP_008399617.1, WP_044932664.1